One subsystem of Gut microbiome atlas model msp_0289, a genome-scale metabolic model of Fusobacterium varium (metagenomic species pangenome msp_0289): 9 reactions.
The model file names no subsystems; reactions are grouped by the subsystem or pathway that their identifiers have in BiGG, VMH, KEGG or MetaCyc, so a group may be only a fragment of its pathway.

- UTP + Glucose-1-phosphate <=> PPi + UDP-glucose in the cytosol. UTP:alpha-D-glucose-1-phosphate uridylyltransferase (EC 2.7.7.9), no gene assigned.
- H2O + 2 NAD + UDP-glucose => 2 NADH + 3 H+ + UDPglucuronate in the cytosol. UDPglucose:NAD+ oxidoreductase (EC 1.1.1.22), no gene assigned.
- NADP + Xylose <=> NADPH + H+ + D-Xylonolactone in the cytosol. D-xylose:NADP+ 1-oxidoreductase (EC 1.1.1.179), no gene assigned.
- Xylose <=> D-Lyxulose in the cytosol. D-Xylose ketol-isomerase (EC 5.3.1.5), no gene assigned.
- ATP + D-Lyxulose => ADP + D-Xylulose5-phosphate in the cytosol. ATP:D-xylulose 5-phosphotransferase (EC 2.7.1.17), no gene assigned.
- D-Altronate => H2O + 2-keto-3-deoxygluconate in the cytosol. D-Altronate hydro-lyase (EC 4.2.1.7), no gene assigned.
- 5-Dehydro-4-deoxy-D-glucuronate <=> 2,5-Diketo-3-deoxy-D-gluconate in the cytosol. 5-Dehydro-4-deoxy-D-glucuronate ketol-isomerase (EC 5.3.1.17), no gene assigned.
- NADH + H+ + 2,5-Diketo-3-deoxy-D-gluconate => NAD + 2-keto-3-deoxygluconate in the cytosol. 2-Dehydro-3-deoxy-D-gluconate:NAD+ 5-oxidoreductase (EC 1.1.1.125, 1.1.1.127), no gene assigned.
- D-Mannonate => H2O + 2-keto-3-deoxygluconate in the cytosol. D-mannonate hydro-lyase (EC 4.2.1.8), no gene assigned.

Subsystem: Pentose and glucuronate interconversions